One subsystem of EMBL GEMs Planomonospora sphaerica JCM 9374, a genome-scale metabolic model of Planomonospora sphaerica JCM 9374: 3 reactions and 1 gene.
The model file names no subsystems; reactions are grouped by the subsystem or pathway that their identifiers have in BiGG, VMH, KEGG or MetaCyc, so a group may be only a fragment of its pathway.

reaction | equation | compartment | EC | gene rule | PMID
FmnRD dependent monooxygenase  methanesulfonate | Methanesulfonate + O2 + Flavin mononucleotide reduced → Formaldehyde + FMN + H+ + H2O + Sulfite | cytosol | - | WP_068893985.1 | -
FMN dependent monooxygenase  hexanesulfonate | O2 + Flavin mononucleotide reduced + Hexanesulfonate → FMN + H+ + H2O + Sulfite + Hexanal | cytosol | - | WP_068893985.1 | -
FMN dependent monooxygenase  taurine | O2 + Taurine + Flavin mononucleotide reduced → FMN + H+ + H2O + Sulfite + Aminoacetaldehyde | cytosol | - | WP_068893985.1 | -

Subsystem: Phosphate and sulfur